# Amino sugar and nucleotide sugar metabolism - Ensifer adhaerens Casida A
KEGG pathway eah00520
Organism: Ensifer adhaerens Casida A (Prokaryotes > Bacteria > Alphaproteobacteria > Ensifer)
Derived from the reference map by orthology, which does not show that the pathway is active here.
Class: Metabolism > Glycan biosynthesis and metabolism

UDP-MurNAc biosynthesis, Fru-6P => UDP-MurNAc (module M00995, complete in this genome)
(1) D-Fructose 6-phosphate => D-Glucosamine 6-phosphate. L-Glutamine + D-Fructose 6-phosphate <=> L-Glutamate + D-Glucosamine 6-phosphate (R00768, EC 2.6.1.16). Catalysed by glutamine---fructose-6-phosphate transaminase (isomerizing): FA04_06845, FA04_18515.
(2) D-Glucosamine 6-phosphate <=> alpha-D-Glucosamine 1-phosphate. alpha-D-Glucosamine 1-phosphate <=> D-Glucosamine 6-phosphate (R02060, EC 5.4.2.10). Catalysed by phosphoglucosamine mutase: FA04_14790.
(3) alpha-D-Glucosamine 1-phosphate => N-Acetyl-alpha-D-glucosamine 1-phosphate. Acetyl-CoA + alpha-D-Glucosamine 1-phosphate <=> CoA + N-Acetyl-alpha-D-glucosamine 1-phosphate (R05332, EC 2.3.1.157). Catalysed by bifunctional UDP-N-acetylglucosamine pyrophosphorylase / glucosamine-1-phosphate N-acetyltransferase: FA04_06840.
(4) N-Acetyl-alpha-D-glucosamine 1-phosphate => UDP-N-acetyl-alpha-D-glucosamine. UTP + N-Acetyl-alpha-D-glucosamine 1-phosphate <=> Diphosphate + UDP-N-acetyl-alpha-D-glucosamine (R00416, EC 2.7.7.23). Catalysed by bifunctional UDP-N-acetylglucosamine pyrophosphorylase / glucosamine-1-phosphate N-acetyltransferase: FA04_06840.
(5) UDP-N-acetyl-alpha-D-glucosamine => UDP-N-acetyl-3-(1-carboxyvinyl)-D-glucosamine. Phosphoenolpyruvate + UDP-N-acetyl-alpha-D-glucosamine <=> UDP-N-acetyl-3-(1-carboxyvinyl)-D-glucosamine + Orthophosphate (R00660, EC 2.5.1.7). Catalysed by UDP-N-acetylglucosamine 1-carboxyvinyltransferase: FA04_01100.
(6) UDP-N-acetyl-3-(1-carboxyvinyl)-D-glucosamine => UDP-N-acetylmuramate. UDP-N-acetylmuramate + NAD+ <=> UDP-N-acetyl-3-(1-carboxyvinyl)-D-glucosamine + NADH + H+ (R03191, EC 1.3.1.98). Catalysed by UDP-N-acetylmuramate dehydrogenase: FA04_10920. Alternatively: UDP-N-acetylmuramate + NADP+ <=> UDP-N-acetyl-3-(1-carboxyvinyl)-D-glucosamine + NADPH + H+ (R03192, EC 1.3.1.98). Catalysed by UDP-N-acetylmuramate dehydrogenase: FA04_10920.

UDP-Glc biosynthesis, Glc => UDP-Glc (module M00549, complete in this genome)
(1) alpha-D-Glucose => alpha-D-Glucose 6-phosphate. ATP + alpha-D-Glucose <=> ADP + alpha-D-Glucose 6-phosphate (R01786, EC 2.7.1.2). Catalysed by glucokinase: FA04_18300.
(2) alpha-D-Glucose 6-phosphate <=> D-Glucose 1-phosphate. D-Glucose 1-phosphate <=> alpha-D-Glucose 6-phosphate (R00959, EC 5.4.2.2). Catalysed by phosphoglucomutase: FA04_15415.
(3) D-Glucose 1-phosphate <=> UDP-glucose. UTP + D-Glucose 1-phosphate <=> Diphosphate + UDP-glucose (R00289, EC 2.7.7.9). Catalysed by UTP--glucose-1-phosphate uridylyltransferase: FA04_15220, FA04_24045.

UDP-Xyl/L-Ara biosynthesis, UDP-Glc => UDP-Xyl => UDP-L-Ala (module M00997, complete in this genome)
(1) UDP-glucose => UDP-glucuronate. UDP-glucose + H2O + 2 NAD+ <=> UDP-glucuronate + 2 NADH + 2 H+ (R00286, EC 1.1.1.22). Catalysed by UDPglucose 6-dehydrogenase: FA04_04035.
(2) UDP-glucuronate => UDP-D-xylose. UDP-glucuronate <=> UDP-D-xylose + CO2 (R01384, EC 4.1.1.35). Catalysed by UDP-glucuronate decarboxylase: FA04_15985.
(3) UDP-D-xylose <=> UDP-L-arabinose. UDP-L-arabinose <=> UDP-D-xylose (R01473, EC 5.1.3.5). Catalysed by UDP-arabinose 4-epimerase: FA04_15980.

GDP-Man biosynthesis, Fru-6P => GDP-Man (module M01000, complete in this genome)
(1) D-Fructose 6-phosphate <=> D-Mannose 6-phosphate. D-Mannose 6-phosphate <=> D-Fructose 6-phosphate (R00772, EC 5.3.1.8). Catalysed by mannose-6-phosphate isomerase: FA04_16185.
(2) D-Mannose 6-phosphate <=> D-Mannose 1-phosphate (R01818, EC 5.4.2.8). Catalysed by phosphomannomutase: FA04_18880.
(3) D-Mannose 1-phosphate <=> GDP-mannose. GTP + D-Mannose 1-phosphate <=> Diphosphate + GDP-mannose (R00885, EC 2.7.7.13). Catalysed by mannose-1-phosphate guanylyltransferase: FA04_16460.

UDP-Galf biosynthesis, UDP-Glc => UDP-Galf (module M01004, complete in this genome)
(1) UDP-glucose <=> UDP-alpha-D-galactose (R00291, EC 5.1.3.2). Catalysed by UDP-glucose 4-epimerase: FA04_23965, FA04_24850.
(2) UDP-alpha-D-galactose <=> UDP-alpha-D-galactofuranose (R00505, EC 5.4.99.9). Catalysed by UDP-galactopyranose mutase: FA04_33855.

UDP-MurNAc biosynthesis, anhMurNAc => UDP-MurNAc (module M00996, partly present)
(1) 1,6-Anhydro-N-acetyl-beta-muramate => N-Acetylmuramic acid 6-phosphate. ATP + 1,6-Anhydro-N-acetyl-beta-muramate + H2O <=> ADP + N-Acetylmuramic acid 6-phosphate (R12755, EC 2.7.1.170). Catalysed by anhydro-N-acetylmuramic acid kinase: FA04_07485.
(2) N-Acetylmuramic acid 6-phosphate => N-Acetylmuramate. Reaction R11785. No gene is listed for this step.
(3) N-Acetylmuramate => N-Acetylmuramic acid alpha-1-phosphate. N-Acetylmuramate + ATP <=> N-Acetylmuramic acid alpha-1-phosphate + ADP (R11024, EC 2.7.1.221). Catalysed by N-acetylmuramate 1-kinase: FA04_17905.
(4) N-Acetylmuramic acid alpha-1-phosphate => UDP-N-acetylmuramate. N-Acetylmuramic acid alpha-1-phosphate + UTP <=> UDP-N-acetylmuramate + Diphosphate (R11025, EC 2.7.7.99). Catalysed by N-acetyl-alpha-D-muramate 1-phosphate uridylyltransferase: FA04_17900.

Further reactions
* UDP-glucuronate <=> UDP-D-galacturonate (R01385, EC 5.1.3.6). Catalysed by UDP-glucuronate 4-epimerase: FA04_04040.
* N-Acetyl-D-mannosamine => N-Acetyl-D-mannosamine 6-phosphate. ATP + N-Acetyl-D-mannosamine <=> ADP + N-Acetyl-D-mannosamine 6-phosphate (R02705, EC 2.7.1.60). Catalysed by N-acetylmannosamine-6-phosphate 2-epimerase / N-acetylmannosamine kinase: FA04_30740.
* N-Acetyl-D-mannosamine 6-phosphate <=> N-Acetyl-D-glucosamine 6-phosphate. N-Acetyl-D-glucosamine 6-phosphate <=> N-Acetyl-D-mannosamine 6-phosphate (R02087, EC 5.1.3.9). Catalysed by N-acylglucosamine-6-phosphate 2-epimerase: FA04_30745; N-acetylmannosamine-6-phosphate 2-epimerase / N-acetylmannosamine kinase: FA04_30740.
* N-Acetyl-D-glucosamine 6-phosphate => D-Glucosamine 6-phosphate. N-Acetyl-D-glucosamine 6-phosphate + H2O <=> D-Glucosamine 6-phosphate + Acetate (R02059, EC 3.5.1.25). Catalysed by N-acetylglucosamine-6-phosphate deacetylase: FA04_18520.
* N-Acetyl-D-glucosamine => N-Acetyl-alpha-D-glucosamine 1-phosphate. N-Acetyl-D-glucosamine + ATP <=> N-Acetyl-alpha-D-glucosamine 1-phosphate + ADP (R08968, EC 2.7.1.162, 2.7.1.-). Catalysed by N-acetylmuramate 1-kinase: FA04_17905.
* D-Glucosamine => D-Glucosamine 6-phosphate. ATP + D-Glucosamine <=> ADP + D-Glucosamine 6-phosphate (R01961, EC 2.7.1.8). Catalysed by glucosamine kinase: FA04_18505.
* Chitobiose => N-Acetyl-D-glucosamine. Chitobiose + H2O <=> 2 N-Acetyl-D-glucosamine (R00022, EC 3.2.1.52). Catalysed by beta-N-acetylhexosaminidase: FA04_03010, FA04_06455, FA04_21280; hexosaminidase: FA04_20695, FA04_22550.
* N-Acetylmuramic acid 6-phosphate <=> N-Acetyl-D-glucosamine 6-phosphate. (R)-Lactate + N-Acetyl-D-glucosamine 6-phosphate <=> N-Acetylmuramic acid 6-phosphate + H2O (R08555, EC 4.2.1.126). Catalysed by N-acetylmuramic acid 6-phosphate etherase: FA04_18500.
* alpha-D-Glucose 6-phosphate <=> beta-D-Fructose 6-phosphate (R02740, EC 5.3.1.9). Catalysed by glucose-6-phosphate isomerase: FA04_00580.
* alpha-D-Glucose 6-phosphate <=> D-Fructose 6-phosphate (R13199, EC 5.3.1.9). Catalysed by glucose-6-phosphate isomerase: FA04_00580.
* D-Glucose 1-phosphate <=> ADP-glucose. ATP + D-Glucose 1-phosphate <=> Diphosphate + ADP-glucose (R00948, EC 2.7.7.27). Catalysed by glucose-1-phosphate adenylyltransferase: FA04_15405.
* D-Glucose 1-phosphate <=> CDP-glucose. CTP + D-Glucose 1-phosphate <=> Diphosphate + CDP-glucose (R00956, EC 2.7.7.33). Catalysed by glucose-1-phosphate cytidylyltransferase: FA04_12765, FA04_24925.
* D-Glucose 1-phosphate => dTDP-glucose. dTTP + D-Glucose 1-phosphate <=> Diphosphate + dTDP-glucose (R02328, EC 2.7.7.24). Catalysed by glucose-1-phosphate thymidylyltransferase: FA04_24305.
* UDP-glucose => UDP-6-sulfoquinovose. UDP-glucose + Sulfite <=> UDP-6-sulfoquinovose + H2O (R05775, EC 3.13.1.1). Catalysed by UDP-sulfoquinovose synthase: FA04_14860.
* 1,4-beta-D-Xylan => D-Xylose. D-Xylose + 1,4-beta-D-Xylan <=> 1,4-beta-D-Xylan + H2O (R01433, EC 3.2.1.37). Catalysed by xylan 1,4-beta-xylosidase: FA04_08485.
* UDP-L-arabinose <=> UDP-L-arabinofuranose (R09009, EC 5.4.99.9). Catalysed by UDP-galactopyranose mutase: FA04_33855.
* D-Mannose => D-Mannose 6-phosphate. Protein N(pi)-phospho-L-histidine + D-Mannose <=> Protein histidine + D-Mannose 6-phosphate (R02630, EC 2.7.1.191). Catalysed by mannose PTS system EIIA component: FA04_17925.
* D-Fructose => D-Fructose 6-phosphate. ATP + D-Fructose <=> ADP + D-Fructose 6-phosphate (R00760, EC 2.7.1.4). Catalysed by fructokinase: FA04_00560, FA04_16195.

Modules complete in this genome
* UDP-Glc biosynthesis, Glc => UDP-Glc (M00549)
* UDP-GlcNAc biosynthesis, prokaryotes, Fru-6P => UDP-GlcNAc (M00909)
* UDP-MurNAc biosynthesis, Fru-6P => UDP-MurNAc (M00995)
* UDP-Xyl/L-Ara biosynthesis, UDP-Glc => UDP-Xyl => UDP-L-Ala (M00997)
* UDP-GlcA/GalA biosynthesis, UDP-Glc => UDP-GlcA => UDP-GalA (M00999)
* UDP-Galf biosynthesis, UDP-Glc => UDP-Galf (M01004)
* GDP-Man biosynthesis, Fru-6P => GDP-Man (M01000)
